One subsystem of 2016_01_12_model (marichards/methanococcus), a genome-scale metabolic model of an organism or community that the file does not name: 13 reactions and 10 genes.

1. L-Aspartate:2-oxoglutarate aminotransferase, EC 2.6.1.1
   L-Aspartate + 2-Oxoglutarate ⇌ Oxaloacetate + L-Glutamate  (cytosol)
   Genes: mmp1396 or mmp1216 or mmp1072 or mmp0391 or mmp1527

2. L-Tyrosine:2-oxoglutarate aminotransferase, EC 2.6.1.1, 2.6.1.9, 2.6.1.5, 2.6.1.57
   2-Oxoglutarate + L-Tyrosine ⇌ L-Glutamate + p-hydroxyphenylpyruvate  (cytosol)
   Genes: (mmp0315 and mmp0316) or (mmp0713 and mmp0714)

3. L-Isoleucine:2-oxoglutarate aminotransferase, EC 2.6.1.42
   2-Oxoglutarate + L-Isoleucine ⇌ L-Glutamate + 3MOP  (cytosol)
   Genes: mmp0132

4. L-Valine:2-oxoglutarate aminotransferase, EC 2.6.1.42, 2.6.1.6
   2-Oxoglutarate + L-Valine ⇌ 3-Methyl-2-oxobutanoate + L-Glutamate  (cytosol)
   Genes: mmp0132

5. L-Phenylalanine:2-oxoglutarate aminotransferase, EC 2.6.1.1, 2.6.1.9, 2.6.1.5, 2.6.1.57, 2.6.1.58
   2-Oxoglutarate + L-Phenylalanine ⇌ L-Glutamate + Phenylpyruvate  (cytosol)
   Genes: (mmp0315 and mmp0316) or (mmp0713 and mmp0714)

6. 4-Hydroxy-L-glutamate:2-oxoglutarate aminotransferase, EC 2.6.1.23, 2.6.1.1
   2-Oxoglutarate + 4-Hydroxy-L-glutamate ⇌ L-Glutamate + 4-Hydroxy-2-oxoglutarate  (cytosol)
   Genes: mmp1396 or mmp1216 or mmp1072

7. L-Tryptophan:2-oxoglutarate aminotransferase, EC 2.6.1.27
   2-Oxoglutarate + L-Tryptophan ⇌ L-Glutamate + Indolepyruvate  (cytosol)
   Genes: (mmp0315 and mmp0316) or (mmp0713 and mmp0714)

8. indolepyruvate ferredoxin oxidoreductase
   CoA + Oxidizedferredoxin + Indolepyruvate ⇌ H+ + CO2 + Reducedferredoxin + S-2-(Indol-3-yl)acetyl-CoA  (cytosol)
   Genes: (mmp0315 and mmp0316) or (mmp0713 and mmp0714)

9. Hydroxyphenylpyruvate ferredoxin oxidoreductase
   CoA + Oxidizedferredoxin + p-hydroxyphenylpyruvate ⇌ H+ + CO2 + Reducedferredoxin + 4-Hydroxyphenylacetyl-CoA  (cytosol)
   Genes: (mmp0315 and mmp0316) or (mmp0713 and mmp0714)

10. Phenylpyruvate ferredoxin oxidoreductase
   CoA + Oxidizedferredoxin + Phenylpyruvate ⇌ H+ + CO2 + Reducedferredoxin + Phenylacetyl-CoA  (cytosol)
   Genes: (mmp0315 and mmp0316) or (mmp0713 and mmp0714)

11. Indoleacetate:CoA ligase
   H+ + CoA + ATP + Indoleacetate → PPi + AMP + S-2-(Indol-3-yl)acetyl-CoA  (cytosol)
   Genes: (mmp0315 and mmp0316) or (mmp0713 and mmp0714)

12. 4-Hydroxyphenylacetate:CoA ligase (AMP-forming), EC 6.2.1.30, 6.2.1.-
   H+ + CoA + ATP + 4-Hydroxyphenylacetate → PPi + AMP + 4-Hydroxyphenylacetyl-CoA  (cytosol)
   Genes: (mmp0315 and mmp0316) or (mmp0713 and mmp0714)

13. Phenylacetate:CoA ligase, EC 6.2.1.30
   CoA + ATP + PACT → PPi + AMP + Phenylacetyl-CoA  (cytosol)
   Genes: (mmp0315 and mmp0316) or (mmp0713 and mmp0714)

Subsystem: Amino Acid Biosynthesis